Pathway: Citrate cycle (TCA cycle) - Francisella hispaniensis FSC454
KEGG pathway fhi00020
Organism: Francisella hispaniensis FSC454 (Prokaryotes > Bacteria > other Gammaproteobacteria > Francisella)
Projected from a reference pathway through KEGG orthologs, so not all of it need apply to this organism.
Class: Metabolism > Carbohydrate metabolism

The citrate cycle (TCA cycle, Krebs cycle) is an important aerobic pathway for the final steps of the oxidation of carbohydrates and fatty acids. The cycle starts with acetyl-CoA, the activated form of acetate, derived from glycolysis and pyruvate oxidation for carbohydrates and from beta oxidation of fatty acids. The two-carbon acetyl group in acetyl-CoA is transferred to the four-carbon compound of oxaloacetate to form the six-carbon compound of citrate. In a series of reactions two carbons in citrate are oxidized to CO2 and the reaction pathway supplies NADH for use in the oxidative phosphorylation and other metabolic processes. The pathway also supplies important precursor metabolites including 2-oxoglutarate. At the end of the cycle the remaining four-carbon part is transformed back to oxaloacetate. According to the genome sequence data, many organisms seem to lack genes for the full cycle, but contain genes for specific segments.

[Citrate cycle (TCA cycle, Krebs cycle) (module M00009, complete in this genome)]
1) Acetyl-CoA + Oxaloacetate <=> Citrate. Citrate + CoA <=> Acetyl-CoA + H2O + Oxaloacetate (R00351, EC 2.3.3.1). Catalysed by citrate synthase: FSC454_08455.
2) Citrate <=> Isocitrate. Citrate <=> cis-Aconitate + H2O (R01325, EC 4.2.1.3). Catalysed by aconitate hydratase: FSC454_08370. Then: Isocitrate <=> cis-Aconitate + H2O (R01900, EC 4.2.1.3). Catalysed by aconitate hydratase: FSC454_08370. Alternatively: Citrate <=> Isocitrate (R01324, EC 4.2.1.3). Catalysed by aconitate hydratase: FSC454_08370.
3) Isocitrate => 2-Oxoglutarate. Isocitrate + NADP+ <=> Oxalosuccinate + NADPH + H+ (R01899, EC 1.1.1.42). Catalysed by isocitrate dehydrogenase: FSC454_07400. Then: Oxalosuccinate <=> 2-Oxoglutarate + CO2 (R00268, EC 1.1.1.42). Catalysed by isocitrate dehydrogenase: FSC454_07400. Alternatively: Isocitrate + NADP+ <=> 2-Oxoglutarate + CO2 + NADPH + H+ (R00267, EC 1.1.1.42). Catalysed by isocitrate dehydrogenase: FSC454_07400.
4) 2-Oxoglutarate + Enzyme N6-(lipoyl)lysine => [Dihydrolipoyllysine-residue succinyltransferase] S-succinyldihydrolipoyllysine. 2-Oxoglutarate + Thiamin diphosphate <=> 3-Carboxy-1-hydroxypropyl-ThPP + CO2 (R00621, EC 1.2.4.2). Catalysed by 2-oxoglutarate dehydrogenase E1 component: FSC454_08430. Then: 3-Carboxy-1-hydroxypropyl-ThPP + Enzyme N6-(lipoyl)lysine <=> [Dihydrolipoyllysine-residue succinyltransferase] S-succinyldihydrolipoyllysine + Thiamin diphosphate (R03316, EC 1.2.4.2). Catalysed by 2-oxoglutarate dehydrogenase E1 component: FSC454_08430. Alternatively: 2-Oxoglutarate + Enzyme N6-(lipoyl)lysine <=> [Dihydrolipoyllysine-residue succinyltransferase] S-succinyldihydrolipoyllysine + CO2 (R01700, EC 1.2.4.2). Catalysed by 2-oxoglutarate dehydrogenase E1 component: FSC454_08430.
5) [Dihydrolipoyllysine-residue succinyltransferase] S-succinyldihydrolipoyllysine <=> Succinyl-CoA + Enzyme N6-(dihydrolipoyl)lysine. Succinyl-CoA + Enzyme N6-(dihydrolipoyl)lysine <=> CoA + [Dihydrolipoyllysine-residue succinyltransferase] S-succinyldihydrolipoyllysine (R02570, EC 2.3.1.61). Catalysed by 2-oxoglutarate dehydrogenase E2 component (dihydrolipoamide succinyltransferase): FSC454_08425.
6) Enzyme N6-(dihydrolipoyl)lysine <=> Enzyme N6-(lipoyl)lysine. Enzyme N6-(dihydrolipoyl)lysine + NAD+ <=> Enzyme N6-(lipoyl)lysine + NADH + H+ (R07618, EC 1.8.1.4). Catalysed by dihydrolipoyl dehydrogenase: FSC454_07665.
7) Succinyl-CoA <=> Succinate. ATP + Succinate + CoA <=> ADP + Orthophosphate + Succinyl-CoA (R00405, EC 6.2.1.5). Catalysed by succinyl-CoA synthetase alpha subunit: FSC454_02650; succinyl-CoA synthetase beta subunit: FSC454_02655.
8) Succinate <=> Fumarate. Quinone + Succinate <=> Hydroquinone + Fumarate (R02164, EC 1.3.5.1). Catalysed by succinate dehydrogenase flavoprotein subunit: FSC454_08440; succinate dehydrogenase iron-sulfur subunit: FSC454_08435; succinate dehydrogenase cytochrome b subunit: FSC454_08450; succinate dehydrogenase membrane anchor subunit: FSC454_08445.
9) Fumarate <=> (S)-Malate. (S)-Malate <=> Fumarate + H2O (R01082, EC 4.2.1.2). Catalysed by fumarate hydratase, class I: FSC454_01560; fumarate hydratase, class II: FSC454_01030.
10) (S)-Malate <=> Oxaloacetate. (S)-Malate + NAD+ <=> Oxaloacetate + NADH + H+ (R00342, EC 1.1.1.37). Catalysed by malate dehydrogenase: FSC454_04890.

[Pyruvate oxidation, pyruvate => acetyl-CoA (module M00307, complete in this genome)]
1) Pyruvate + Thiamin diphosphate => 2-(alpha-Hydroxyethyl)thiamine diphosphate. Pyruvate + Thiamin diphosphate <=> 2-(alpha-Hydroxyethyl)thiamine diphosphate + CO2 (R00014, EC 1.2.4.1). Catalysed by pyruvate dehydrogenase E1 component: FSC454_07675.
2) 2-(alpha-Hydroxyethyl)thiamine diphosphate + Enzyme N6-(lipoyl)lysine <=> [Dihydrolipoyllysine-residue acetyltransferase] S-acetyldihydrolipoyllysine + Thiamin diphosphate (R03270, EC 1.2.4.1). Catalysed by pyruvate dehydrogenase E1 component: FSC454_07675.
3) [Dihydrolipoyllysine-residue acetyltransferase] S-acetyldihydrolipoyllysine <=> Acetyl-CoA + Enzyme N6-(dihydrolipoyl)lysine. Acetyl-CoA + Enzyme N6-(dihydrolipoyl)lysine <=> CoA + [Dihydrolipoyllysine-residue acetyltransferase] S-acetyldihydrolipoyllysine (R02569, EC 2.3.1.12). Catalysed by pyruvate dehydrogenase E2 component (dihydrolipoyllysine-residue acetyltransferase): FSC454_07670.
  Alternative to steps 1-3: Pyruvate => Acetyl-CoA. Pyruvate + CoA + NAD+ <=> Acetyl-CoA + CO2 + NADH + H+ (R00209, EC 1.2.1.104). Catalysed by pyruvate dehydrogenase E1 component: FSC454_07675; dihydrolipoyl dehydrogenase: FSC454_07665; pyruvate dehydrogenase E2 component (dihydrolipoyllysine-residue acetyltransferase): FSC454_07670.
4) Enzyme N6-(dihydrolipoyl)lysine <=> Enzyme N6-(lipoyl)lysine. Reaction R07618 (FSC454_07665), as in step 6 of module M00009.

[Further reactions]
  Oxaloacetate => Phosphoenolpyruvate. ATP + Oxaloacetate <=> ADP + Phosphoenolpyruvate + CO2 (R00341, EC 4.1.1.49). Catalysed by phosphoenolpyruvate carboxykinase (ATP): FSC454_03940.

[Compounds on the reference map, across all species]
Pyruvate; Acetyl-CoA; 2-Oxoglutarate; Oxaloacetate; Succinate; Thiamin diphosphate; Phosphoenolpyruvate; Succinyl-CoA; Fumarate; (S)-Malate; Citrate; Isocitrate; cis-Aconitate; 2-(alpha-Hydroxyethyl)thiamine diphosphate; Oxalosuccinate; 3-Carboxy-1-hydroxypropyl-ThPP; Enzyme N6-(lipoyl)lysine; Enzyme N6-(dihydrolipoyl)lysine; [Dihydrolipoyllysine-residue succinyltransferase] S-succinyldihydrolipoyllysine; [Dihydrolipoyllysine-residue acetyltransferase] S-acetyldihydrolipoyllysine

[Modules complete in this genome]
  Citrate cycle, first carbon oxidation, oxaloacetate => 2-oxoglutarate (M00010)
  Citrate cycle, second carbon oxidation, 2-oxoglutarate => oxaloacetate (M00011)
  Gluconeogenesis, oxaloacetate => fructose-6P (M00003)
  Citrate cycle (TCA cycle, Krebs cycle) (M00009)
  Pyruvate oxidation, pyruvate => acetyl-CoA (M00307)

[Related pathways]
  Glycolysis / Gluconeogenesis; Ascorbate and aldarate metabolism; Fatty acid biosynthesis; Fatty acid degradation; Oxidative phosphorylation; Arginine biosynthesis; Alanine, aspartate and glutamate metabolism; Valine, leucine and isoleucine degradation; Tyrosine metabolism; D-Amino acid metabolism; Glyoxylate and dicarboxylate metabolism
